# Cardiolipin Biosynthesis CL(12:0/14:1(11Z)/18:1(11Z)/24:1(9Z)) (SMP0005704, PW006502)

Organism: Saccharomyces cerevisiae
Category: Metabolic

## Summary
The biosynthesis of cardiolipin (CL) begins in the endoplasmic reticulum. Glycerone phosphate interacts with an NADPH resulting in the release of NADP and glycerol 3-phosphate. Glycerol 3-phosphate reacts with glycerol-3-phosphate O-acyltransferase resulting in the release of 1-acyl-sn-glycerol 3-phosphate (lysophosphatidic acid or LysoPA). The resulting compound reacts with an acyl-CoA via lysophosphatidate acyltransferase, resulting in the release of a phosphatidic acid (PA or 1,2-diacyl-sn-glycerol 3-phosphate). Phosphatidic acid is transported to the mitochondrial outer membrane. Once in, it gets transported into the mitochondrial inner membrane. The phosphatidic acid reacts with cytidine triphosphate through a phosphatidate cytidyltransferase resulting in the release of a CDP-diacylglycerol (CDP-DG). The resulting compound reacts with a glycerol 3-phosphate through a CDP-diacylglycerol-glycerol-3-phosphate 3-phosphatidyltransferase resulting in the release of cytidine monophosphate and phosphatidylglycerophosphate (PGP). PGP reacts with phosphatidylglycerophosphatase GEP4 resulting in the release of phosphatidylglycerol (PG). PG reacts with a CDP-DG through a cardiolipin synthase resulting in the release of CL and cytidine monophosphate. Cardiolipin remodelling begins with the removal of an acyl chain to form 1-monolysocardiolipin (1-MLCL) via the lipase Cld1p. This is followed by the enzyme Taz1p transferring an acyl chain from a phospholipid (e.g. phosphatidylcholine) to reform cardiolipin.

## Proteins
Glycerol-3-phosphate O-acyltransferase 2 (GPT2, P36148); Glycerol-3-phosphate O-acyltransferase 1 (SCT1, P32784); acyl-CoA:lyso-phospholipid acyltransferase (ALE1, Q08548); Probable 1-acyl-sn-glycerol-3-phosphate acyltransferase (SLC1, P33333); Lipase 4 (TGL4, P36165); Lysophosphatidic acid:oleoyl-CoA acyltransferase 1 (LOA1, Q06508); Lipase 5 (TGL5, Q12043); CDP-diacylglycerol--glycerol-3-phosphate 3-phosphatidyltransferase (PGS1, P25578); Phosphatidate cytidylyltransferase, mitochondrial (TAM41, P53230); Phosphatidylglycerophosphatase GEP4, mitochondrial (GEP4, P38812); Protein UPS1, mitochondrial (UPS1, Q05776); Mitochondrial distribution and morphology protein 34 (MDM34, P53083); Phosphatidate cytidylyltransferase (CDS1, P38221); Mitochondrial distribution and morphology protein 35 (MDM35, O60200); Maintenance of mitochondrial morphology protein 1 (MMM1, P41800); Mitochondrial distribution and morphology protein 10 (MDM10, P18409); Mitochondrial distribution and morphology protein 12 (MDM12, Q92328); Cardiolipin synthase (CMP-forming) (CRD1, Q07560); lipase Cldp1 (CENPK1137D_3078, N1P9W4); transacylase Taz1p (CENPK1137D_1833, N1NWI7)

## Metabolites
(2E)-Hexadecenoyl-CoA; 1-MLCL(0:0/16:0/16:0/16:0); 1-palmitoylglycerol 3-phosphate; 2-MLCL(16:0/16:0/16:0/0:0); CDP-DG(12:0/14:1(11Z)); CDP-DG(18:1(11Z)/24:1(9Z)); CL(12:0/14:1(11Z)/18:1(11Z)/24:1(9Z)); Coenzyme A; Cytidine monophosphate; Cytidine triphosphate; Glycerol 3-phosphate; Glycerone phosphate; Hydrogen Ion; NADP; NADPH; PA(12:0/14:1(11Z)); PG(16:0/16:0); PGP(16:0/16:0); Palmityl-CoA; Phosphate; Pyrophosphate; Water

## Steps
1. Hydrogen Ion + Glycerone phosphate + NADPH => NADP + Glycerol 3-phosphate
2. (2E)-Hexadecenoyl-CoA + Glycerol 3-phosphate => Coenzyme A + 1-palmitoylglycerol 3-phosphate; enzyme: Glycerol-3-phosphate O-acyltransferase (GPT2, SCT1)
3. Palmityl-CoA + 1-palmitoylglycerol 3-phosphate => Coenzyme A + PA(12:0/14:1(11Z)); enzyme: oleoyl-CoA: lysophosphatidate acyltransferase (LOA1, ALE1, TGL4, SLC1, TGL5)
4. Transport: PA(12:0/14:1(11Z)) [Endoplasmic Reticulum] => PA(12:0/14:1(11Z)) [Mitochondrial Outer Membrane]; transporter: ERMES COMPLEX (MMM1, MDM12, MDM10, MDM34)
5. Transport: PA(12:0/14:1(11Z)) [Mitochondrial Outer Membrane] => PA(12:0/14:1(11Z)) [Inner Membrane]; transporter: Ups1/Mdm35p heterodimer (UPS1, MDM35)
6. PA(12:0/14:1(11Z)) + Cytidine triphosphate + Hydrogen Ion => CDP-DG(12:0/14:1(11Z)) + Pyrophosphate; enzyme: Phosphatidate cytidylyltransferase (CDS1, TAM41); EC 2.7.7.41
7. CDP-DG(12:0/14:1(11Z)) + Glycerol 3-phosphate => Cytidine monophosphate + PGP(16:0/16:0) + Hydrogen Ion; enzyme: CDP-diacylglycerol--glycerol-3-phosphate 3-phosphatidyltransferase (PGS1); EC 2.7.8.5
8. Water + PGP(16:0/16:0) => PG(16:0/16:0) + Phosphate; enzyme: Phosphatidylglycerophosphatase GEP4, mitochondrial (GEP4); EC 3.1.3.27
9. PG(16:0/16:0) + CDP-DG(18:1(11Z)/24:1(9Z)) => Cytidine monophosphate + CL(12:0/14:1(11Z)/18:1(11Z)/24:1(9Z)) + Hydrogen Ion; enzyme: Cardiolipin synthase (CMP-forming) (CRD1); EC 2.7.8.41
10. CL(12:0/14:1(11Z)/18:1(11Z)/24:1(9Z)) => CL(12:0/14:1(11Z)/18:1(11Z)/24:1(9Z)) (the change is not specified)
11. CL(12:0/14:1(11Z)/18:1(11Z)/24:1(9Z)) => 1-MLCL(0:0/16:0/16:0/16:0); enzyme: lipase Cldp1 (CENPK1137D_3078)
12. 1-MLCL(0:0/16:0/16:0/16:0) => 2-MLCL(16:0/16:0/16:0/0:0)
13. 2-MLCL(16:0/16:0/16:0/0:0) => 2-MLCL(16:0/16:0/16:0/0:0) (the change is not specified)
14. 2-MLCL(16:0/16:0/16:0/0:0) => CL(12:0/14:1(11Z)/18:1(11Z)/24:1(9Z)); enzyme: transacylase Taz1p (CENPK1137D_1833)